A KEGG organism pathway
Organism: Enterovibrio litoreus (Prokaryotes > Bacteria > other Gammaproteobacteria > Enterovibrio)
Derived from the reference map by orthology, which does not show that the pathway is active here.
Only part of this genome's gene assignments is listed here. (part 3 of 5)

## Reaction sequence 38 (genes listed for only part of it)
(2) L-Glutamyl-tRNA(Glu) <=> (S)-4-Amino-5-oxopentanoate. L-Glutamyl-tRNA(Glu) + NADPH + H+ <=> (S)-4-Amino-5-oxopentanoate + tRNA(Glu) + NADP+ (R04109, EC 1.2.1.70). Catalysed by glutamyl-tRNA reductase: hemA (AB8599_03760).
(3) (S)-4-Amino-5-oxopentanoate <=> 5-Aminolevulinate. Reaction R02272.
(4) 5-Aminolevulinate <=> Porphobilinogen. 2 5-Aminolevulinate <=> Porphobilinogen + 2 H2O (R00036, EC 4.2.1.24). Catalysed by porphobilinogen synthase: hemB (AB8599_00245).
(5) Porphobilinogen <=> Hydroxymethylbilane. 4 Porphobilinogen + H2O <=> Hydroxymethylbilane + 4 Ammonia (R00084, EC 2.5.1.61). Catalysed by hydroxymethylbilane synthase: hemC (AB8599_00285).
(6) Hydroxymethylbilane <=> Uroporphyrinogen III. Reaction R03165.
(7) Uroporphyrinogen III <=> Coproporphyrinogen III. Uroporphyrinogen III <=> Coproporphyrinogen III + 4 CO2 (R03197, EC 4.1.1.37). Catalysed by uroporphyrinogen decarboxylase: hemE (AB8599_00785).
(8) Coproporphyrinogen III <=> Protoporphyrinogen IX. Coproporphyrinogen III + Oxygen <=> Protoporphyrinogen IX + 2 CO2 + 2 H2O (R03220, EC 1.3.3.3). Catalysed by coproporphyrinogen III oxidase: hemF (AB8599_15575). Alternatively: Coproporphyrinogen III + 2 S-Adenosyl-L-methionine <=> Protoporphyrinogen IX + 2 CO2 + 2 L-Methionine + 2 5'-Deoxyadenosine (R06895, EC 1.3.98.3). Catalysed by oxygen-independent coproporphyrinogen III oxidase: hemN (AB8599_00425).
(9) Protoporphyrinogen IX <=> Protoporphyrin. Protoporphyrinogen IX + 3 Quinone <=> Protoporphyrin + 3 Hydroquinone (R09489, EC 1.3.5.3). Catalysed by menaquinone-dependent protoporphyrinogen oxidase: hemG (AB8599_00085).
(10) Protoporphyrin <=> Heme. Reaction R00310.

## Reaction sequence 39 (genes listed for only part of it)
(1) GTP <=> 2,5-Diamino-6-(5-phospho-D-ribosylamino)pyrimidin-4(3H)-one. GTP + 4 H2O <=> Formate + 2,5-Diamino-6-(5-phospho-D-ribosylamino)pyrimidin-4(3H)-one + 2 Orthophosphate (R00425, EC 3.5.4.25). Catalysed by GTP cyclohydrolase II: ribA (AB8599_08085); 3,4-dihydroxy 2-butanone 4-phosphate synthase / GTP cyclohydrolase II: ribBA (AB8599_03375).
(2) 2,5-Diamino-6-(5-phospho-D-ribosylamino)pyrimidin-4(3H)-one <=> 5-Amino-6-(5'-phosphoribosylamino)uracil. 2,5-Diamino-6-(5-phospho-D-ribosylamino)pyrimidin-4(3H)-one + H2O <=> 5-Amino-6-(5'-phosphoribosylamino)uracil + Ammonia (R03459, EC 3.5.4.26). Catalysed by diaminohydroxyphosphoribosylaminopyrimidine deaminase / 5-amino-6-(5-phosphoribosylamino)uracil reductase: ribD (AB8599_03365).
(3) 5-Amino-6-(5'-phosphoribosylamino)uracil <=> 5-Amino-6-(5'-phospho-D-ribitylamino)uracil. 5-Amino-6-(5'-phospho-D-ribitylamino)uracil + NADP+ <=> 5-Amino-6-(5'-phosphoribosylamino)uracil + NADPH + H+ (R03458, EC 1.1.1.193). Catalysed by diaminohydroxyphosphoribosylaminopyrimidine deaminase / 5-amino-6-(5-phosphoribosylamino)uracil reductase: ribD.
(4) 5-Amino-6-(5'-phospho-D-ribitylamino)uracil <=> 5-Amino-6-(1-D-ribitylamino)uracil. 5-Amino-6-(5'-phospho-D-ribitylamino)uracil + H2O <=> 5-Amino-6-(1-D-ribitylamino)uracil + Orthophosphate (R07280, EC 3.1.3.104). Catalysed by FMN hydrolase / 5-amino-6-(5-phospho-D-ribitylamino)uracil phosphatase: yigB (AB8599_00325).
(5) New starting compound: D-Ribulose 5-phosphate <=> L-3,4-Dihydroxybutan-2-one 4-phosphate. D-Ribulose 5-phosphate <=> L-3,4-Dihydroxybutan-2-one 4-phosphate + Formate (R07281, EC 4.1.99.12). Catalysed by 3,4-dihydroxy 2-butanone 4-phosphate synthase / GTP cyclohydrolase II: ribBA.
(6) 5-Amino-6-(1-D-ribitylamino)uracil + L-3,4-Dihydroxybutan-2-one 4-phosphate <=> 6,7-Dimethyl-8-(D-ribityl)lumazine. 5-Amino-6-(1-D-ribitylamino)uracil + L-3,4-Dihydroxybutan-2-one 4-phosphate <=> 6,7-Dimethyl-8-(D-ribityl)lumazine + 2 H2O + Orthophosphate (R04457, EC 2.5.1.78). Catalysed by 6,7-dimethyl-8-ribityllumazine synthase: ribE (AB8599_03380).
(7) 6,7-Dimethyl-8-(D-ribityl)lumazine <=> Riboflavin. Reaction R00066.
(8) Riboflavin <=> FMN. Reaction R00549.
(9) FMN <=> FAD. Reaction R00161.

## Reaction sequence 40 (genes listed for only part of it)
(1) L-Aspartate <=> 4-Phospho-L-aspartate. Reaction R00480 (thrA), as in step 1 of reaction sequence 9.
(2) 4-Phospho-L-aspartate <=> L-Aspartate 4-semialdehyde. Reaction R02291.
(3) L-Aspartate 4-semialdehyde <=> L-Homoserine. L-Homoserine + NAD+ <=> L-Aspartate 4-semialdehyde + NADH + H+ (R01773, EC 1.1.1.3). Catalysed by bifunctional aspartokinase / homoserine dehydrogenase 1: thrA. Alternatively: L-Homoserine + NADP+ <=> L-Aspartate 4-semialdehyde + NADPH + H+ (R01775, EC 1.1.1.3). Catalysed by bifunctional aspartokinase / homoserine dehydrogenase 1: thrA.
(4) L-Homoserine <=> O-Succinyl-L-homoserine. Reaction R01777.
(5) O-Succinyl-L-homoserine <=> L-Cystathionine. Reaction R03260.
(6) From the product of step 3: L-Homoserine <=> O-Phospho-L-homoserine. ATP + L-Homoserine <=> ADP + O-Phospho-L-homoserine (R01771, EC 2.7.1.39). Catalysed by homoserine kinase: thrB (AB8599_02310).
(7) O-Phospho-L-homoserine <=> L-Cystathionine. Reaction R13363.
(8) L-Cystathionine <=> L-Homocysteine. L-Cystathionine + H2O <=> L-Homocysteine + Ammonia + Pyruvate (R01286, EC 4.4.1.13). Catalysed by cysteine-S-conjugate beta-lyase: metC (AB8599_17890).
(9) L-Homocysteine <=> L-Methionine. 5-Methyltetrahydropteroyltri-L-glutamate + L-Homocysteine <=> Tetrahydropteroyltri-L-glutamate + L-Methionine (R04405, EC 2.1.1.14). Catalysed by 5-methyltetrahydropteroyltriglutamate--homocysteine methyltransferase: metE (AB8599_08560).

## Reaction sequence 41 (genes listed for only part of it)
(1) L-Glutamyl-tRNA(Glu) <=> (S)-4-Amino-5-oxopentanoate. Reaction R04109 (hemA), as in step 2 of reaction sequence 38.
(2) (S)-4-Amino-5-oxopentanoate <=> 5-Aminolevulinate. Reaction R02272.
(3) 5-Aminolevulinate <=> Porphobilinogen. Reaction R00036 (hemB), as in step 4 of reaction sequence 38.
(4) Porphobilinogen <=> Hydroxymethylbilane. Reaction R00084 (hemC), as in step 5 of reaction sequence 38.
(5) Hydroxymethylbilane <=> Uroporphyrinogen III. Reaction R03165.
(6) Uroporphyrinogen III <=> Precorrin 2. 2 S-Adenosyl-L-methionine + Uroporphyrinogen III <=> 2 S-Adenosyl-L-homocysteine + Precorrin 2 (R03194, EC 2.1.1.107). Catalysed by uroporphyrin-III C-methyltransferase / precorrin-2 dehydrogenase / sirohydrochlorin ferrochelatase: cysG (AB8599_01505).
(7) Precorrin 2 <=> Sirohydrochlorin. Precorrin 2 + NAD+ <=> Sirohydrochlorin + NADH + H+ (R03947, EC 1.3.1.76). Catalysed by uroporphyrin-III C-methyltransferase / precorrin-2 dehydrogenase / sirohydrochlorin ferrochelatase: cysG.
(8) Sirohydrochlorin <=> Siroheme. Siroheme + 2 H+ <=> Fe2+ + Sirohydrochlorin (R02864, EC 4.99.1.4). Catalysed by uroporphyrin-III C-methyltransferase / precorrin-2 dehydrogenase / sirohydrochlorin ferrochelatase: cysG.

## Reaction sequence 42 (genes listed for only part of it)
(1) ADP <=> dADP. Reaction R02017.
(2) dADP <=> dATP. ATP + dADP <=> ADP + dATP (R01137, EC 2.7.4.6). Catalysed by nucleoside-diphosphate kinase: ndk.
(3) New starting compound: GDP <=> dGDP. Reaction R02019.
(4) dGDP <=> dGTP. ATP + dGDP <=> ADP + dGTP (R01857, EC 2.7.4.6). Catalysed by nucleoside-diphosphate kinase: ndk.
(5) New starting compound: CDP <=> dCDP. Reaction R02024.
(6) dCDP <=> dCTP. ATP + dCDP <=> ADP + dCTP (R02326, EC 2.7.4.6). Catalysed by nucleoside-diphosphate kinase: ndk.
(7) New starting compound: UDP <=> dUDP. Reaction R02018.
(8) dUDP <=> dUTP. Reaction R02331 (ndk), as in step 2 of reaction sequence 24.

## Reaction sequence 43 (genes listed for only part of it)
(1) Xanthine <=> Urate. Reaction R02103 or R02107.
(2) Urate <=> 5-Hydroxyisourate. Reaction R02106 or R09514.
(3) 5-Hydroxyisourate <=> 5-Hydroxy-2-oxo-4-ureido-2,5-dihydro-1H-imidazole-5-carboxylate. 5-Hydroxyisourate + H2O <=> 5-Hydroxy-2-oxo-4-ureido-2,5-dihydro-1H-imidazole-5-carboxylate (R06601, EC 3.5.2.17). Catalysed by 5-hydroxyisourate hydrolase: uraH (AB8599_06265), uraH (AB8599_22015).
(4) 5-Hydroxy-2-oxo-4-ureido-2,5-dihydro-1H-imidazole-5-carboxylate <=> (S)-Allantoin. 5-Hydroxy-2-oxo-4-ureido-2,5-dihydro-1H-imidazole-5-carboxylate <=> (S)-Allantoin + CO2 (R06604, EC 4.1.1.97). Catalysed by 2-oxo-4-hydroxy-4-carboxy-5-ureidoimidazoline decarboxylase: uraD (AB8599_22005).
(5) (S)-Allantoin <=> Allantoate. (S)-Allantoin + H2O <=> Allantoate (R02425, EC 3.5.2.5). Catalysed by allantoinase: puuE (AB8599_22010).
(6) Allantoate <=> Urea. Allantoate + H2O <=> (S)-Ureidoglycolate + Urea (R02422, EC 3.5.3.4). Catalysed by allantoicase: alc (AB8599_22000).

## Reaction sequence 44 (genes listed for only part of it)
(1) GTP <=> (8S)-3',8-Cyclo-7,8-dihydroguanosine 5'-triphosphate. GTP + S-Adenosyl-L-methionine + Reduced acceptor <=> (8S)-3',8-Cyclo-7,8-dihydroguanosine 5'-triphosphate + 5'-Deoxyadenosine + L-Methionine + Acceptor (R09394, EC 4.1.99.22). Catalysed by GTP 3',8-cyclase: moaA (AB8599_04860).
(2) (8S)-3',8-Cyclo-7,8-dihydroguanosine 5'-triphosphate <=> Precursor Z. (8S)-3',8-Cyclo-7,8-dihydroguanosine 5'-triphosphate + H2O <=> Precursor Z + Diphosphate (R11372, EC 4.6.1.17). Catalysed by cyclic pyranopterin monophosphate synthase: moaC (AB8599_04870).
(3) Precursor Z <=> Molybdopterin. Precursor Z + 2 Thiocarboxy-[sulfur-carrier protein] <=> Molybdopterin + 2 Sulfur-carrier protein (R09395, EC 2.8.1.12). Catalysed by molybdopterin synthase catalytic subunit: moaE (AB8599_04880).
(4) Molybdopterin <=> Adenylated molybdopterin. ATP + Molybdopterin <=> Diphosphate + Adenylated molybdopterin (R09726, EC 2.7.7.75). Catalysed by molybdopterin adenylyltransferase: moaB (AB8599_04865).
(5) Adenylated molybdopterin <=> Molybdoenzyme molybdenum cofactor. Reaction R09735.

## Reaction sequence 45 (genes listed for only part of it)
(1) AMP <=> IMP. Reaction R00181.
(2) IMP <=> Inosine. IMP + H2O <=> Inosine + Orthophosphate (R01126, EC 3.1.3.5). Catalysed by 5'/3'-nucleotidase: surE (AB8599_12920); 5'-nucleotidase / UDP-sugar diphosphatase: ushA (AB8599_03805).
(3) From the substrate of step 1: AMP <=> Adenosine. AMP + H2O <=> Adenosine + Orthophosphate (R00183, EC 3.1.3.5). Catalysed by 5'/3'-nucleotidase: surE; 5'-nucleotidase / UDP-sugar diphosphatase: ushA.
(4) Adenosine <=> Inosine. Adenosine + H2O <=> Inosine + Ammonia (R01560, EC 3.5.4.4). Catalysed by adenosine deaminase: add (AB8599_00430).
(5) Inosine <=> Hypoxanthine. Inosine + Orthophosphate <=> Hypoxanthine + alpha-D-Ribose 1-phosphate (R01863, EC 2.4.2.1). Catalysed by purine-nucleoside phosphorylase: deoD (AB8599_02735).
(6) Hypoxanthine <=> Xanthine. Reaction R01768 or R01769.
(7) Xanthine <=> Urate. Reaction R02103 or R02107.

## Reaction sequence 46 (genes listed for only part of it)
(1) Ammonia <=> L-Glutamine. ATP + L-Glutamate + Ammonia <=> ADP + Orthophosphate + L-Glutamine (R00253, EC 6.3.1.2). Catalysed by glutamine synthetase: glnA (AB8599_00450).
(2) L-Glutamine <=> Carbamoyl phosphate. Reaction R00575 (carB, carA), as in step 1 of reaction sequence 8.
(3) Carbamoyl phosphate <=> L-Citrulline. Carbamoyl phosphate + L-Ornithine <=> Orthophosphate + L-Citrulline (R01398, EC 2.1.3.3). Catalysed by ornithine carbamoyltransferase: argF (AB8599_02030).
(4) L-Citrulline <=> N-(L-Arginino)succinate. Reaction R01954.
(5) N-(L-Arginino)succinate <=> L-Arginine. N-(L-Arginino)succinate <=> Fumarate + L-Arginine (R01086, EC 4.3.2.1). Catalysed by argininosuccinate lyase / amino-acid N-acetyltransferase: argH (AB8599_14700).
(6) L-Arginine <=> CO2 + Ammonia. Reaction R13308.

## Reaction sequence 47
(1) Chorismate <=> Prephenate. Reaction R01715 (pheA, tyrA), as in step 1 of reaction sequence 27.
(2) Prephenate <=> 3-(4-Hydroxyphenyl)pyruvate. Prephenate + NAD+ <=> 3-(4-Hydroxyphenyl)pyruvate + CO2 + NADH + H+ (R01728, EC 1.3.1.12). Catalysed by chorismate mutase / prephenate dehydrogenase: tyrA.
(3) 3-(4-Hydroxyphenyl)pyruvate <=> L-Tyrosine. L-Tyrosine + 2-Oxoglutarate <=> 3-(4-Hydroxyphenyl)pyruvate + L-Glutamate (R00734, EC 2.6.1.9). Catalysed by histidinol-phosphate aminotransferase: hisC.

## Reaction sequence 48 (genes listed for only part of it)
(1) L-Glutamate <=> N-Acetyl-L-glutamate. Acetyl-CoA + L-Glutamate <=> CoA + N-Acetyl-L-glutamate (R00259, EC 2.3.1.1). Catalysed by argininosuccinate lyase / amino-acid N-acetyltransferase: argH; amino-acid N-acetyltransferase: argA (AB8599_12420).
(2) N-Acetyl-L-glutamate <=> N-Acetyl-L-glutamate 5-phosphate. ATP + N-Acetyl-L-glutamate <=> ADP + N-Acetyl-L-glutamate 5-phosphate (R02649, EC 2.7.2.8). Catalysed by acetylglutamate kinase: argB (AB8599_14710).
(3) N-Acetyl-L-glutamate 5-phosphate <=> N-Acetyl-L-glutamate 5-semialdehyde. N-Acetyl-L-glutamate 5-semialdehyde + Orthophosphate + NADP+ <=> N-Acetyl-L-glutamate 5-phosphate + NADPH + H+ (R03443, EC 1.2.1.38). Catalysed by N-acetyl-gamma-glutamyl-phosphate reductase: argC (AB8599_14715).
(4) N-Acetyl-L-glutamate 5-semialdehyde <=> N-Acetylornithine. Reaction R02283.
(5) N-Acetylornithine <=> L-Ornithine. Reaction R00669 or R02282.

## Reaction sequence 49 (genes listed for only part of it)
(1) IMP <=> Xanthosine 5'-phosphate. Reaction R01130.
(2) Xanthosine 5'-phosphate <=> GMP. ATP + Xanthosine 5'-phosphate + Ammonia <=> AMP + Diphosphate + GMP (R01230, EC 6.3.5.2). Catalysed by GMP synthase (glutamine-hydrolysing): guaA (AB8599_03200). Alternatively: ATP + Xanthosine 5'-phosphate + L-Glutamine + H2O <=> AMP + Diphosphate + GMP + L-Glutamate (R01231, EC 6.3.5.2). Catalysed by GMP synthase (glutamine-hydrolysing): guaA.
(3) GMP <=> GDP. Reaction R00332.
(4) GDP <=> GTP. ATP + GDP <=> ADP + GTP (R00330, EC 2.7.4.6). Catalysed by nucleoside-diphosphate kinase: ndk.

## Reaction sequence 50 (genes listed for only part of it)
(1) UMP <=> UDP. ATP + UMP <=> ADP + UDP (R00158, EC 2.7.4.22). Catalysed by uridylate kinase: pyrH (AB8599_12235).
(2) UDP <=> UTP. ATP + UDP <=> ADP + UTP (R00156, EC 2.7.4.6). Catalysed by nucleoside-diphosphate kinase: ndk.
(3) UTP <=> CTP. Reaction R00571 or R00573.
(4) CTP <=> CDP. ATP + CDP <=> ADP + CTP (R00570, EC 2.7.4.6). Catalysed by nucleoside-diphosphate kinase: ndk.

## Reaction sequence 51 (genes listed for only part of it)
(1) Tetrahydrofolate <=> 5,10-Methylenetetrahydrofolate. 5,10-Methylenetetrahydrofolate + Glycine + H2O <=> Tetrahydrofolate + L-Serine (R00945, EC 2.1.2.1). Catalysed by glycine hydroxymethyltransferase: glyA (AB8599_03355).
(2) 5,10-Methylenetetrahydrofolate <=> 5,10-Methenyltetrahydrofolate. 5,10-Methylenetetrahydrofolate + NADP+ <=> 5,10-Methenyltetrahydrofolate + NADPH (R01220, EC 1.5.1.5). Catalysed by methylenetetrahydrofolate dehydrogenase (NADP+) / methenyltetrahydrofolate cyclohydrolase: folD (AB8599_10930).
(3) 5,10-Methenyltetrahydrofolate <=> 10-Formyltetrahydrofolate. 5,10-Methenyltetrahydrofolate + H2O <=> 10-Formyltetrahydrofolate + H+ (R01655, EC 3.5.4.9). Catalysed by methylenetetrahydrofolate dehydrogenase (NADP+) / methenyltetrahydrofolate cyclohydrolase: folD.
(4) 10-Formyltetrahydrofolate <=> Tetrahydrofolate. Reaction R00943.

## Reaction sequence 52 (genes listed for only part of it)
(1) Pyruvate <=> (R)-2-Methylmalate. Reaction R07399.
(2) (R)-2-Methylmalate <=> 2-Methylmaleate. (R)-2-Methylmalate <=> 2-Methylmaleate + H2O (R03896, EC 4.2.1.35). Catalysed by 3-isopropylmalate/(R)-2-methylmalate dehydratase large subunit: leuC; 3-isopropylmalate/(R)-2-methylmalate dehydratase small subunit: leuD.
(3) 2-Methylmaleate <=> D-erythro-3-Methylmalate. 2-Methylmaleate + H2O <=> D-erythro-3-Methylmalate (R03898, EC 4.2.1.35). Catalysed by 3-isopropylmalate/(R)-2-methylmalate dehydratase large subunit: leuC; 3-isopropylmalate/(R)-2-methylmalate dehydratase small subunit: leuD.
(4) D-erythro-3-Methylmalate <=> 2-Oxobutanoate. 2-Oxobutanoate + CO2 + NADH + H+ <=> D-erythro-3-Methylmalate + NAD+ (R00994, EC 1.1.1.85). Catalysed by 3-isopropylmalate dehydrogenase: leuB.

## Reaction sequence 53 (genes listed for only part of it)
(1) Glycine + Lipoylprotein <=> [Protein]-S8-aminomethyldihydrolipoyllysine + CO2. Reaction R03425.
(2) [Protein]-S8-aminomethyldihydrolipoyllysine + Tetrahydrofolate <=> Dihydrolipoylprotein + 5,10-Methylenetetrahydrofolate + Ammonia (R04125, EC 2.1.2.10). Catalysed by glycine cleavage system T protein (aminomethyltransferase): gcvT (AB8599_16785).
(3) Dihydrolipoylprotein <=> Lipoylprotein. Dihydrolipoylprotein + NAD+ <=> Lipoylprotein + NADH + H+ (R03815, EC 1.8.1.4). Catalysed by dihydrolipoyl dehydrogenase: lpdA, AB8599_14690.
(4) From the substrate of step 2: Glycine + Tetrahydrofolate <=> Ammonia + 5,10-Methylenetetrahydrofolate. Glycine + Tetrahydrofolate + NAD+ <=> 5,10-Methylenetetrahydrofolate + Ammonia + CO2 + NADH + H+ (R01221, EC 1.4.1.27). Catalysed by dihydrolipoyl dehydrogenase: lpdA, AB8599_14690; glycine cleavage system T protein (aminomethyltransferase): gcvT; glycine cleavage system H protein: gcvH (AB8599_13225), gcvH (AB8599_16800).

## Reaction sequence 54 (genes listed for only part of it)
(1) GMP <=> Guanosine. GMP + H2O <=> Guanosine + Orthophosphate (R01227, EC 3.1.3.5). Catalysed by 5'/3'-nucleotidase: surE; 5'-nucleotidase / UDP-sugar diphosphatase: ushA.
(2) Guanosine <=> Guanine. Guanosine + Orthophosphate <=> Guanine + alpha-D-Ribose 1-phosphate (R02147, EC 2.4.2.1). Catalysed by purine-nucleoside phosphorylase: deoD.
(3) Guanine <=> Xanthine. Guanine + H2O <=> Xanthine + Ammonia (R01676, EC 3.5.4.3). Catalysed by guanine deaminase: guaD (AB8599_15910).
(4) Xanthine <=> Urate. Reaction R02103 or R02107.

## Reaction sequence 55 (genes listed for only part of it)
(1) 3-Phospho-D-glycerate <=> 3-Phosphonooxypyruvate. Reaction R01513.
(2) 3-Phosphonooxypyruvate <=> O-Phospho-L-serine. O-Phospho-L-serine + 2-Oxoglutarate <=> 3-Phosphonooxypyruvate + L-Glutamate (R04173, EC 2.6.1.52). Catalysed by phosphoserine aminotransferase: serC.
(3) O-Phospho-L-serine <=> L-Serine. O-Phospho-L-serine + H2O <=> L-Serine + Orthophosphate (R00582, EC 3.1.3.3). Catalysed by phosphoserine phosphatase: serB (AB8599_02745).

## Reaction sequence 56 (genes listed for only part of it)
(1) L-Arginine <=> Agmatine. L-Arginine <=> Agmatine + CO2 (R00566, EC 4.1.1.19). Catalysed by arginine decarboxylase: speA (AB8599_04030).
(2) Agmatine <=> Putrescine. Agmatine + H2O <=> Putrescine + Urea (R01157, EC 3.5.3.11). Catalysed by agmatinase: speB (AB8599_04025), speB (AB8599_20435).
(3) New starting compound: S-Adenosyl-L-methionine <=> S-Adenosylmethioninamine. Reaction R00178.
(4) S-Adenosylmethioninamine + Putrescine <=> Spermidine. Reaction R01920.

## Reaction sequence 57 (genes listed for only part of it)
(1) L-Glutamate <=> L-Glutamyl 5-phosphate. ATP + L-Glutamate <=> ADP + L-Glutamyl 5-phosphate (R00239, EC 2.7.2.11). Catalysed by glutamate 5-kinase: proB (AB8599_03565).
(2) L-Glutamyl 5-phosphate <=> L-Glutamate 5-semialdehyde. Reaction R03313.
(3) L-Glutamate 5-semialdehyde <=> (S)-1-Pyrroline-5-carboxylate. L-Glutamate 5-semialdehyde <=> (S)-1-Pyrroline-5-carboxylate + H2O (R03314). Non-enzymatic.
(4) (S)-1-Pyrroline-5-carboxylate <=> L-Proline. L-Proline + NADP+ <=> (S)-1-Pyrroline-5-carboxylate + NADPH + H+ (R01251, EC 1.5.1.2). Catalysed by pyrroline-5-carboxylate reductase: proC (AB8599_13330).

## Reaction sequence 58 (genes listed for only part of it)
(1) alpha-D-Glucose <=> alpha-D-Glucose 6-phosphate. Reaction R01786 or R02189.
(2) alpha-D-Glucose 6-phosphate <=> D-Glucose 1-phosphate. D-Glucose 1-phosphate <=> alpha-D-Glucose 6-phosphate (R00959, EC 5.4.2.2). Catalysed by phosphoglucomutase: pgm (AB8599_10615).
(3) D-Glucose 1-phosphate <=> UDP-glucose. UTP + D-Glucose 1-phosphate <=> Diphosphate + UDP-glucose (R00289, EC 2.7.7.9). Catalysed by UTP--glucose-1-phosphate uridylyltransferase: galU (AB8599_14205).

## Reaction sequence 59 (genes listed for only part of it)
(1) D-Galactose <=> alpha-D-Galactose (R10619, EC 5.1.3.3). Catalysed by aldose 1-epimerase: galM (AB8599_19120).
(2) alpha-D-Galactose <=> alpha-D-Galactose 1-phosphate. ATP + alpha-D-Galactose <=> ADP + alpha-D-Galactose 1-phosphate (R01092, EC 2.7.1.6). Catalysed by galactokinase: galK (AB8599_09990).
(3) alpha-D-Galactose 1-phosphate + UDP-glucose <=> UDP-alpha-D-galactose + D-Glucose 1-phosphate. Reaction R00955.
(4) UDP-alpha-D-galactose <=> UDP-glucose. Reaction R00291.

## Reaction sequence 60 (genes listed for only part of it)
(1) Sedoheptulose 7-phosphate <=> D-glycero-alpha-D-manno-Heptose 7-phosphate (R09769, EC 5.3.1.28). Catalysed by D-sedoheptulose 7-phosphate isomerase: lpcA.
(2) D-glycero-alpha-D-manno-Heptose 7-phosphate <=> D-glycero-alpha-D-manno-Heptose 1,7-bisphosphate. Reaction R09770.
(3) D-glycero-alpha-D-manno-Heptose 1,7-bisphosphate <=> D-glycero-alpha-D-manno-Heptose 1-phosphate. D-glycero-alpha-D-manno-Heptose 1,7-bisphosphate + H2O <=> D-glycero-alpha-D-manno-Heptose 1-phosphate + Orthophosphate (R09771, EC 3.1.3.83). Catalysed by D-glycero-D-manno-heptose 1,7-bisphosphate phosphatase: gmhB.
(4) D-glycero-alpha-D-manno-Heptose 1-phosphate <=> GDP-D-glycero-alpha-D-manno-heptose. Reaction R09772.

## Further reactions
* Acetyl-CoA <=> Malonyl-CoA. ATP + Acetyl-CoA + HCO3- <=> ADP + Orthophosphate + Malonyl-CoA (R00742, EC 6.4.1.2). Catalysed by acetyl-CoA carboxylase, biotin carboxylase subunit: accC (AB8599_00875); acetyl-CoA carboxylase carboxyl transferase subunit beta: accD (AB8599_11290); acetyl-CoA carboxylase biotin carboxyl carrier protein: accB (AB8599_00880).
* 3-Hydroxypropionyl-CoA <=> Propenoyl-CoA. 3-Hydroxypropionyl-CoA <=> Propenoyl-CoA + H2O (R03045, EC 4.2.1.17). Catalysed by 3-hydroxyacyl-CoA dehydrogenase / enoyl-CoA hydratase / 3-hydroxybutyryl-CoA epimerase: fadJ; 3-hydroxyacyl-CoA dehydrogenase / enoyl-CoA hydratase / 3-hydroxybutyryl-CoA epimerase / enoyl-CoA isomerase: fadB.
* Acetaldehyde <=> Acetyl-CoA. Acetaldehyde + CoA + NAD+ <=> Acetyl-CoA + NADH + H+ (R00228, EC 1.2.1.10). Catalysed by acetaldehyde dehydrogenase / alcohol dehydrogenase: adhE (AB8599_10155).
* 3-Oxo-OPC8-CoA <=> OPC6-CoA. OPC6-CoA + Acetyl-CoA <=> CoA + 3-Oxo-OPC8-CoA (R07891, EC 2.3.1.16). Catalysed by acetyl-CoA acyltransferase: fadA, fadI.
* 3-Oxo-OPC6-CoA <=> OPC4-CoA. OPC4-CoA + Acetyl-CoA <=> CoA + 3-Oxo-OPC6-CoA (R07895, EC 2.3.1.16). Catalysed by acetyl-CoA acyltransferase: fadA, fadI.
* 3-Oxo-OPC4-CoA <=> (+)-7-Isojasmonic acid CoA. (+)-7-Isojasmonic acid CoA + Acetyl-CoA <=> CoA + 3-Oxo-OPC4-CoA (R07899, EC 2.3.1.16). Catalysed by acetyl-CoA acyltransferase: fadA, fadI.
* Phosphoenolpyruvate <=> Oxaloacetate. Orthophosphate + Oxaloacetate <=> H2O + Phosphoenolpyruvate + CO2 (R00345, EC 4.1.1.31). Catalysed by phosphoenolpyruvate carboxylase: ppc (AB8599_14720).
* 2-Oxoglutarate <=> L-Glutamate. L-Glutamate + NADP+ + H2O <=> 2-Oxoglutarate + Ammonia + NADPH + H+ (R00248, EC 1.4.1.13). Catalysed by glutamate synthase (NADPH) large chain: gltB (AB8599_02255), gltB (AB8599_02265).
* CO2 + D-Ribulose 1,5-bisphosphate <=> 3-Phospho-D-glycerate. D-Ribulose 1,5-bisphosphate + CO2 + H2O <=> 2 3-Phospho-D-glycerate (R00024, EC 4.1.1.39). Catalysed by ribulose-bisphosphate carboxylase large chain: AB8599_07375; ribulose-bisphosphate carboxylase small chain: AB8599_07380.
* L-Methionine <=> S-Adenosyl-L-methionine. Orthophosphate + Diphosphate + S-Adenosyl-L-methionine <=> ATP + L-Methionine + H2O (R00177, EC 2.5.1.6). Catalysed by S-adenosylmethionine synthetase: metK (AB8599_13260).
* 5'-Methylthioadenosine <=> 5-Methylthio-D-ribose. 5'-Methylthioadenosine + H2O <=> Adenine + 5-Methylthio-D-ribose (R01401, EC 3.2.2.9). Catalysed by adenosylhomocysteine nucleosidase: mtnN (AB8599_02245).
* Pyruvate <=> (S)-2-Acetolactate. (S)-2-Acetolactate + CO2 <=> 2 Pyruvate (R00226, EC 2.2.1.6). Catalysed by acetolactate synthase I/III small subunit: ilvN; acetolactate synthase II small subunit: ilvM.
* (S)-2-Acetolactate <=> 3-Hydroxy-3-methyl-2-oxobutanoic acid (R05071, EC 1.1.1.86). Catalysed by ketol-acid reductoisomerase: ilvC.
* 3-Hydroxy-3-methyl-2-oxobutanoic acid => (R)-2,3-Dihydroxy-3-methylbutanoate. (R)-2,3-Dihydroxy-3-methylbutanoate + NADP+ <=> 3-Hydroxy-3-methyl-2-oxobutanoic acid + NADPH + H+ (R04440, EC 1.1.1.86). Catalysed by ketol-acid reductoisomerase: ilvC.
* (S)-2-Acetolactate => (R)-2,3-Dihydroxy-3-methylbutanoate. (R)-2,3-Dihydroxy-3-methylbutanoate + NADP+ <=> (S)-2-Acetolactate + NADPH + H+ (R04439, EC 1.1.1.86). Catalysed by ketol-acid reductoisomerase: ilvC.
* D-Fructose 6-phosphate <=> D-Fructose 1,6-bisphosphate. ATP + D-Fructose 6-phosphate <=> ADP + D-Fructose 1,6-bisphosphate (R00756, EC 2.7.1.11). Catalysed by 6-phosphofructokinase 1: pfkA (AB8599_14875).
* Phosphoenolpyruvate <=> Pyruvate. ATP + Pyruvate <=> ADP + Phosphoenolpyruvate (R00200, EC 2.7.1.40). Catalysed by pyruvate kinase: pykF (AB8599_01775), pyk (AB8599_05340).
* 5-Oxopentanoate <=> Glutarate. 5-Oxopentanoate + NAD+ + H2O <=> Glutarate + NADH + H+ (R02401, EC 1.2.1.20). Catalysed by succinate-semialdehyde dehydrogenase / glutarate-semialdehyde dehydrogenase: AB8599_16665.
* (S)-2-Hydroxyglutarate <=> 2-Oxoglutarate. (S)-2-Hydroxyglutarate + Quinone <=> 2-Oxoglutarate + Hydroquinone (R12217, EC 1.1.5.13). Catalysed by (S)-2-hydroxyglutarate dehydrogenase: lhgO (AB8599_18405).
* Isochorismate <=> 2-Succinyl-5-enolpyruvyl-6-hydroxy-3-cyclohexene-1-carboxylate. Isochorismate + 2-Oxoglutarate <=> 2-Succinyl-5-enolpyruvyl-6-hydroxy-3-cyclohexene-1-carboxylate + CO2 (R08165, EC 2.2.1.9). Catalysed by 2-succinyl-5-enolpyruvyl-6-hydroxy-3-cyclohexene-1-carboxylate synthase: menD (AB8599_10840).
* (1R,6R)-6-Hydroxy-2-succinylcyclohexa-2,4-diene-1-carboxylate <=> 2-Succinylbenzoate. 2-Succinylbenzoate + H2O <=> (1R,6R)-6-Hydroxy-2-succinylcyclohexa-2,4-diene-1-carboxylate (R04031, EC 4.2.1.113). Catalysed by o-succinylbenzoate synthase: menC (AB8599_10825).
* 2-Succinylbenzoate <=> 2-Succinylbenzoyl-CoA. ATP + 2-Succinylbenzoate + CoA <=> AMP + Diphosphate + 2-Succinylbenzoyl-CoA (R04030, EC 6.2.1.26). Catalysed by o-succinylbenzoate---CoA ligase: menE (AB8599_10820).
* D-Ribulose 1,5-bisphosphate <=> 2-Phosphoglycolate + 3-Phospho-D-glycerate. D-Ribulose 1,5-bisphosphate + Oxygen <=> 3-Phospho-D-glycerate + 2-Phosphoglycolate (R03140, EC 4.1.1.39). Catalysed by ribulose-bisphosphate carboxylase large chain: AB8599_07375; ribulose-bisphosphate carboxylase small chain: AB8599_07380.
* Glycolate + Oxygen <=> Glyoxylate + Hydrogen peroxide (R00475, EC 1.1.3.15). Catalysed by glycolate dehydrogenase FAD-binding subunit: glcE (AB8599_20885).
* Malonyl-[acyl-carrier protein] <=> Malonyl-[acp] methyl ester. S-Adenosyl-L-methionine + Malonyl-[acyl-carrier protein] <=> S-Adenosyl-L-homocysteine + Malonyl-[acp] methyl ester (R09543, EC 2.1.1.197). Catalysed by malonyl-CoA O-methyltransferase: bioC (AB8599_08425).
* Malonyl-[acp] methyl ester <=> 3-Ketoglutaryl-[acp] methyl ester. Malonyl-[acp] methyl ester + Malonyl-[acyl-carrier protein] <=> 3-Ketoglutaryl-[acp] methyl ester + CO2 + Acyl-carrier protein (R10115, EC 2.3.1.179, 2.3.1.41). Catalysed by 3-oxoacyl-[acyl-carrier-protein] synthase I: fabB, AB8599_13115, AB8599_20505; 3-oxoacyl-[acyl-carrier-protein] synthase II: fabF.
* Glutaryl-[acp] methyl ester <=> 3-Ketopimeloyl-[acp] methyl ester. Glutaryl-[acp] methyl ester + Malonyl-[acyl-carrier protein] <=> 3-Ketopimeloyl-[acp] methyl ester + CO2 + Acyl-carrier protein (R10119, EC 2.3.1.179, 2.3.1.41). Catalysed by 3-oxoacyl-[acyl-carrier-protein] synthase I: fabB, AB8599_13115, AB8599_20505; 3-oxoacyl-[acyl-carrier-protein] synthase II: fabF.
* Pimeloyl-[acyl-carrier protein] methyl ester <=> Pimeloyl-[acyl-carrier protein]. Pimeloyl-[acyl-carrier protein] methyl ester + H2O <=> Pimeloyl-[acyl-carrier protein] + Methanol (R09725, EC 3.1.1.85). Catalysed by pimeloyl-[acyl-carrier protein] methyl ester esterase: bioH (AB8599_15135).
* Uridine <=> alpha-D-Ribose 1-phosphate. Uridine + Orthophosphate <=> Uracil + alpha-D-Ribose 1-phosphate (R01876, EC 2.4.2.3). Catalysed by uridine phosphorylase: udp (AB8599_08740).
* Adenylyl-[sulfur-carrier protein] <=> Thiocarboxy-[sulfur-carrier protein]. [Enzyme]-S-sulfanylcysteine + Adenylyl-[sulfur-carrier protein] + Reduced acceptor <=> AMP + Thiocarboxy-[sulfur-carrier protein] + [Enzyme]-cysteine + Acceptor (R07461, EC 2.8.1.4). Catalysed by tRNA uracil 4-sulfurtransferase: thiI (AB8599_03440).
* L-Tyrosine <=> Iminoglycine. L-Tyrosine + S-Adenosyl-L-methionine + Reduced acceptor <=> Iminoglycine + 4-Cresol + 5'-Deoxyadenosine + L-Methionine + Acceptor (R10246, EC 4.1.99.19). Catalysed by 2-iminoacetate synthase: thiH (AB8599_00175).
* Aminoimidazole ribotide <=> 4-Amino-2-methyl-5-(phosphooxymethyl)pyrimidine. Aminoimidazole ribotide + S-Adenosyl-L-methionine <=> 4-Amino-2-methyl-5-(phosphooxymethyl)pyrimidine + 5'-Deoxyadenosine + L-Methionine + Formate + CO (R03472, EC 4.1.99.17). Catalysed by phosphomethylpyrimidine synthase: thiC (AB8599_00150).
* Thiamin monophosphate <=> Thiamin diphosphate. ATP + Thiamin monophosphate <=> ADP + Thiamin diphosphate (R00617, EC 2.7.4.16). Catalysed by thiamine-monophosphate kinase: thiL (AB8599_03390).
* 2-Polyprenyl-6-hydroxyphenol <=> 2-Polyprenyl-6-methoxyphenol. 2-Polyprenyl-6-hydroxyphenol + S-Adenosyl-L-methionine <=> 2-Polyprenyl-6-methoxyphenol + S-Adenosyl-L-homocysteine (R08769, EC 2.1.1.222). Catalysed by 2-polyprenyl-6-hydroxyphenyl methylase / 3-demethylubiquinone-9 3-methyltransferase: ubiG (AB8599_05205).
* 2-Polyprenyl-6-methoxyphenol <=> 2-Methoxy-6-all-trans-polyprenyl-1,4-benzoquinol. 2-Polyprenyl-6-methoxyphenol + Oxygen <=> 2-Methoxy-6-all-trans-polyprenyl-1,4-benzoquinol + H2O (R12658, EC 1.14.13.-). Catalysed by 2-octaprenyl-6-methoxyphenol hydroxylase: ubiH (AB8599_12995).
* 3-Demethylubiquinol <=> Ubiquinol. S-Adenosyl-L-methionine + 3-Demethylubiquinol <=> S-Adenosyl-L-homocysteine + Ubiquinol (R12657, EC 2.1.1.64). Catalysed by 2-polyprenyl-6-hydroxyphenyl methylase / 3-demethylubiquinone-9 3-methyltransferase: ubiG.

This pathway is Metabolic pathways - Enterovibrio litoreus.
KEGG pathway elit01100
